Glycolysis / Gluconeogenesis in Synechococcus elongatus PCC 7942 = FACHB-805
Subsystem of syneco_glucose_bofdat (SBGlab/GEM-Synechococcus-elongatus-PCC-7942-iMS837), a genome-scale metabolic model of Synechococcus elongatus PCC 7942 = FACHB-805. It holds 15 reactions and 23 genes.
The model file names no subsystems; reactions are grouped by the subsystem or pathway that their identifiers have in BiGG, VMH, KEGG or MetaCyc, so a group may be only a fragment of its pathway.

- 2-Phospho-D-glycerate <-> 3-Phospho-D-glycerate in the cytosol. Phosphoglycerate mutase (EC 5.4.2.1, 5.4.2.11, 5.4.2.12), encoded by Synpcc7942_0485 or Synpcc7942_0469 or Synpcc7942_1516 or Synpcc7942_2078.
- 3-Phospho-D-glycerate + ATP <-> 3-Phospho-D-glyceroyl phosphate + ADP in the cytosol. Phosphoglycerate kinase (EC 2.7.2.3), encoded by Synpcc7942_1116.
- 3-Phospho-D-glyceroyl phosphate + H+ + NADPH -> D-Glyceraldehyde 3-phosphate + NADP+ + Orthophosphate in the cytosol. Glyceraldehyde-3-phosphate dehydrogenase (NAD(P)+) (phosphorylating) (EC 1.2.1.13, 1.2.1.59), encoded by Synpcc7942_1742.
- D-Fructose 1,6-bisphosphate <-> Glycerone phosphate + D-Glyceraldehyde 3-phosphate in the cytosol. Fructose-bisphosphate aldolase (EC 4.1.2.13), encoded by Synpcc7942_1443.
- Glycerone phosphate <-> D-Glyceraldehyde 3-phosphate in the cytosol. Triose-phosphate isomerase (EC 5.3.1.1), encoded by Synpcc7942_1261.
- D-Glyceraldehyde 3-phosphate + NAD+ + Orthophosphate -> 3-Phospho-D-glyceroyl phosphate + H+ + NADH in the cytosol. Glyceraldehyde-3-phosphate dehydrogenase (EC 1.2.1.12, 1.2.1.59), encoded by Synpcc7942_0245 or Synpcc7942_1939.
- 2-Phospho-D-glycerate <-> H2O + Phosphoenolpyruvate in the cytosol. Enolase (EC 4.2.1.11), encoded by Synpcc7942_0639.
- ADP + H+ + Phosphoenolpyruvate -> ATP + Pyruvate in the cytosol. Pyruvate kinase (EC 2.7.1.40), encoded by Synpcc7942_0098.
- ATP + H2O + Pyruvate -> AMP + 2 H+ + Phosphoenolpyruvate + Orthophosphate in the cytosol. Phosphoenolpyruvate synthase (EC 2.7.9.2), encoded by Synpcc7942_0781.
- CoA + NAD+ + Pyruvate -> Acetyl-CoA + CO2 + NADH in the cytosol. Pyruvate dehydrogenase (EC 1.2.1, 1.2.1.51, 1.2.4.1), encoded by Synpcc7942_1068 and Synpcc7942_1198 and Synpcc7942_0143 and Synpcc7942_1944.
- ATP + D-Glucose -> ADP + D-Glucose 6-phosphate + H+ in the cytosol. Hexokinase (D-glucose:ATP) (EC 2.7.1.1, 2.7.1.2), encoded by Synpcc7942_0221.
- D-Glucose 6-phosphate <-> D-Fructose 6-phosphate in the cytosol. Glucose-6-phosphate isomerase (EC 5.3.1.9), encoded by Synpcc7942_2029.
- ATP + D-Fructose 6-phosphate -> ADP + D-Fructose 1,6-bisphosphate + H+ in the cytosol. Phosphofructokinase (EC 2.7.1.11), encoded by Synpcc7942_0592.
- D-Fructose 1,6-bisphosphate + H2O -> D-Fructose 6-phosphate + Orthophosphate in the cytosol. Fructose-bisphosphatase (EC 3.1.3.11), encoded by Synpcc7942_0505 or Synpcc7942_2335.
- ATP + D-Glucose 1-phosphate + H+ -> ADP-glucose + Diphosphate in the cytosol. Glucose-1-phosphate adenylyltransferase (EC 2.7.7.27), encoded by Synpcc7942_0603.

Genes: Synpcc7942_2029, Synpcc7942_1116, Synpcc7942_1443, Synpcc7942_0781, Synpcc7942_1742, Synpcc7942_0505, Synpcc7942_2335, Synpcc7942_0485, Synpcc7942_0469, Synpcc7942_1516, Synpcc7942_2078, Synpcc7942_0639, Synpcc7942_0221, Synpcc7942_1068, Synpcc7942_1198, Synpcc7942_0143, Synpcc7942_1944, Synpcc7942_1261, Synpcc7942_0245, Synpcc7942_1939, Synpcc7942_0603, Synpcc7942_0098, Synpcc7942_0592